bin14.fa_assembly.RAST.mdl (vicru93/Community-scale-metabolic-modelling-in-AD): Folate biosynthesis
Organism: an organism or community that the file does not name
14 reactions and 17 genes.
The model file names no subsystems; reactions are grouped by the subsystem or pathway that their identifiers have in BiGG, VMH, KEGG or MetaCyc, so a group may be only a fragment of its pathway.

- ATP + 6-hydroxymethyl dihydropterin -> AMP + H+ + 2-Amino-4-hydroxy-6-hydroxymethyl-7-8-dihydropteridinediphosphate in the cytosol. ATP:2-amino-4-hydroxy-6-hydroxymethyl-7,8-dihydropteridine 6'-pyrophosphotransferase (EC 2.7.6.3), encoded by bin14.fa_assembly.RAST.CDS.1923_mRNA and bin14.fa_assembly.RAST.CDS.1923.
- ABEE + 2-Amino-4-hydroxy-6-hydroxymethyl-7-8-dihydropteridinediphosphate -> PPi + H+ + Dihydropteroate in the cytosol. 2-amino-4-hydroxy-6-hydroxymethyl-7,8-dihydropteridine-diphosphate:4-aminobenzoate 2-amino-4-hydroxydihydropteridine-6-methenyltransferase (EC 2.5.1.15), encoded by (bin14.fa_assembly.RAST.CDS.480 and bin14.fa_assembly.RAST.CDS.480_mRNA) or (bin14.fa_assembly.RAST.CDS.1923_mRNA and bin14.fa_assembly.RAST.CDS.1923).
- ABEE + 6-hydroxymethyl dihydropterin <-> H2O + Dihydropteroate in the cytosol. 2-amino-4-hydroxy-6-hydroxymethyl-7,8-dihydropteridine:4-aminobenzoate 2-amino-4-hydroxydihydropteridine-6-methenyltransferase (EC 2.5.1.15), encoded by (bin14.fa_assembly.RAST.CDS.480 and bin14.fa_assembly.RAST.CDS.480_mRNA) or (bin14.fa_assembly.RAST.CDS.1923_mRNA and bin14.fa_assembly.RAST.CDS.1923).
- ATP + L-Glutamate + Dihydropteroate -> ADP + Phosphate + H+ + Dihydrofolate in the cytosol. 7,8-dihydropteroate:L-glutamate ligase (ADP-forming) (EC 6.3.2.12, 6.3.2.17), encoded by bin14.fa_assembly.RAST.CDS.2192.
- L-Glutamine + Chorismate <-> L-Glutamate + ADC in the cytosol. chorismate:L-glutamine aminotransferase (EC 2.6.1.85), encoded by bin14.fa_assembly.RAST.CDS.699.
- ATP + L-Glutamate + Tetrahydrofolate -> ADP + Phosphate + H+ + THF-L-glutamate in the cytosol. Tetrahydrofolate:L-glutamate gamma-ligase (ADP-forming) (EC 6.3.2.17), encoded by bin14.fa_assembly.RAST.CDS.2192.
- H2O + GTP -> Formamidopyrimidine nucleoside triphosphate in the cytosol. GTP 8,9-hydrolase (EC 3.5.4.16), encoded by bin14.fa_assembly.RAST.CDS.2205.
- H2O + Formamidopyrimidine nucleoside triphosphate <-> Formate + H+ + 2,5-Diaminopyrimidine nucleoside triphosphate in the cytosol. formamidopyrimidine nucleoside triphosphate amidohydrolase (EC 3.5.4.16), encoded by bin14.fa_assembly.RAST.CDS.2205.
- 2,5-Diaminopyrimidine nucleoside triphosphate <-> 2,5-Diamino-6-(5'-triphosphoryl-3',4'-trihydroxy-2'-oxopentyl)- amino-4-oxopyrimidine in the cytosol. 2,5-Diaminopyrimidine nucleoside triphosphate mutase (EC 3.5.4.16), encoded by bin14.fa_assembly.RAST.CDS.2205 or (bin14.fa_assembly.RAST.CDS.1054 and bin14.fa_assembly.RAST.CDS.1054_mRNA).
- 2,5-Diamino-6-(5'-triphosphoryl-3',4'-trihydroxy-2'-oxopentyl)- amino-4-oxopyrimidine -> H2O + 7,8-Dihydroneopterin 3'-triphosphate in the cytosol. 2-Amino-4-hydroxy-6-(erythro-1,2,3-trihydroxypropyl) dihydropteridine triphosphate hydrolase (EC 3.5.4.16), encoded by bin14.fa_assembly.RAST.CDS.2205.
- 7,8-Dihydroneopterin 3'-triphosphate <-> Triphosphate + 6-Pyruvoyltetrahydropterin in the cytosol. 2-amino-4-hydroxy-6-(erythro-1,2,3-trihydroxypropyl) dihydropteridine triphosphate lyase (EC 4.2.3.12), encoded by bin14.fa_assembly.RAST.CDS.2204_mRNA and bin14.fa_assembly.RAST.CDS.2204.
- H2O + 7,8-Dihydroneopterin 3'-triphosphate <-> H+ + Acetaldehyde + Triphosphate + 2-amino-4-oxo-3,4,5,6,7,8-hexahydropteridine-6-carboxylate in the cytosol. 7,8-dihydroneopterin 3'-triphosphate acetaldehyde-lyase (6-carboxy-5,6,7,8-tetrahydropterin and triphosphate-forming) (EC 4.1.2.50), encoded by bin14.fa_assembly.RAST.CDS.856_mRNA and bin14.fa_assembly.RAST.CDS.856.
- H+ + 2-amino-4-oxo-3,4,5,6,7,8-hexahydropteridine-6-carboxylate -> NH3 + 2-amino-4-oxo-4,7-dihydro-3H-pyrrolo[2,3-d]pyrimidine-5-carboxylate in the cytosol. 6-carboxy-5,6,7,8-tetrahydropterin ammonia-lyase (EC 4.3.99.3), encoded by bin14.fa_assembly.RAST.CDS.893_mRNA and bin14.fa_assembly.RAST.CDS.893.
- 3 H2O + 7,8-Dihydroneopterin 3'-triphosphate -> 3 Phosphate + 3 H+ + Dihydroneopterin in the cytosol. 2-Amino-4-hydroxy-6-(erythro-1,2,3-trihydroxypropyl) dihydropteridine triphosphate phosphohydrolase (alkaline optimum) (EC 3.1.3.1), encoded by bin14.fa_assembly.RAST.CDS.2105_mRNA and bin14.fa_assembly.RAST.CDS.2105.